Lysine biosynthesis in Hoylesella buccalis
Subsystem of 28127.0 (lanl/friendlyNets), a genome-scale metabolic model of Hoylesella buccalis. It holds 9 reactions and 7 genes.
The model file names no subsystems; reactions are grouped by the subsystem or pathway that their identifiers have in BiGG, VMH, KEGG or MetaCyc, so a group may be only a fragment of its pathway.

- meso-2,6-Diaminopimelate + UDP-N-acetylmuramoyl-L-alanyl-D-glutamate + ATP => UDP-N-acetylmuramoyl-L-alanyl-D-gamma-glutamyl-meso-2-6-diaminopimelate + ADP + Phosphate + H+ in the cytosol. UDP-N-acetylmuramoyl-L-alanyl-D-glutamate:(L)-meso-2,6-diaminoheptanedioate gamma-ligase (ADP-forming) (EC 6.3.2.13), encoded by UEA61847.1.
- ATP + Ala-Ala + UDP-N-acetylmuramoyl-L-alanyl-D-gamma-glutamyl-meso-2-6-diaminopimelate => ADP + Phosphate + H+ + UDP-N-acetylmuramoyl-L-alanyl-D-glutamyl-6-carboxy-L-lysyl-D-alanyl- D-alanine in the cytosol. UDP-N-acetylmuramoyl-L-alanyl-D-glutamyl-meso-2,6-diaminoheptanedioate:D-alanyl-D-alanine ligase(ADP-forming) (EC 6.3.2.10, 6.3.2.15), encoded by UEA61873.1 or UEA62799.1.
- H2O + NADP + meso-2,6-Diaminopimelate <=> L-2-Amino-6-oxopimelate + NADPH + NH3 + H+ in the cytosol. meso-2,6-diaminoheptanedioate:NADP+ oxidoreductase (deaminating) (EC 1.4.1.16), encoded by UEA64159.1.
- L-2-Amino-6-oxopimelate => H2O + H+ + tetrahydrodipicolinate in the cytosol. rxn03012 (EC 3.5.99.-), no gene assigned.
- tetrahydrodipicolinate + NADP <=> NADPH + H+ + Dihydrodipicolinate in the cytosol. 2,3,4,5-Tetrahydrodipicolinate:NADP+ oxidoreductase (EC 1.3.1.26), encoded by UEA63681.1.
- H2O + NADP + tetrahydrodipicolinate <=> NADPH + H+ + (2S,4S)-4-Hydroxy-2,3,4,5-tetrahydrodipicolinate in the cytosol. 2,3,4,5-tetrahydrodipicolinate:NADP+ 4-oxidoreductase, encoded by UEA63681.1.
- Pyruvate + L-Aspartate4-semialdehyde <=> (2S,4S)-4-Hydroxy-2,3,4,5-tetrahydrodipicolinate + H2O + H+ in the cytosol. L-aspartate-4-semialdehyde hydro-lyase [adding pyruvate and cyclizing; (2S,4S)-4-hydroxy-2,3,4,5-tetrahydrodipicolinate-forming] (EC 4.3.3.7), encoded by UEA62834.1.
- H2O + NAD + tetrahydrodipicolinate <=> NADH + H+ + (2S,4S)-4-Hydroxy-2,3,4,5-tetrahydrodipicolinate in the cytosol. 2,3,4,5-tetrahydrodipicolinate:NAD+ 4-oxidoreductase (EC 1.17.1.8), encoded by UEA63681.1.
- H+ + meso-2,6-Diaminopimelate => L-Lysine + CO2 in the cytosol. meso-2,6-diaminoheptanedioate carboxy-lyase (L-lysine-forming) (EC 4.1.1.20), encoded by UEA62620.1.

Genes: UEA61847.1, UEA64159.1, UEA62620.1, UEA61873.1, UEA62799.1, UEA63681.1, UEA62834.1